# Lipoic acid metabolism - Bacillus cereus G9842
KEGG pathway bcg00785
Organism: Bacillus cereus G9842 (Prokaryotes > Bacteria > Bacilli > Bacillus)
Projected from a reference pathway through KEGG orthologs, so not all of it need apply to this organism.
Class: Metabolism > Metabolism of cofactors and vitamins

Pyruvate oxidation, pyruvate => acetyl-CoA (module M00307, complete in this genome):
1) Pyruvate + Thiamin diphosphate => 2-(alpha-Hydroxyethyl)thiamine diphosphate. Pyruvate + Thiamin diphosphate <=> 2-(alpha-Hydroxyethyl)thiamine diphosphate + CO2 (R00014, EC 1.2.4.1). Catalysed by pyruvate dehydrogenase E1 component subunit alpha: pdhA (BCG9842_B1165); pyruvate dehydrogenase E1 component subunit beta: pdhB (BCG9842_B1166).
2) 2-(alpha-Hydroxyethyl)thiamine diphosphate + Enzyme N6-(lipoyl)lysine <=> [Dihydrolipoyllysine-residue acetyltransferase] S-acetyldihydrolipoyllysine + Thiamin diphosphate (R03270, EC 1.2.4.1). Catalysed by pyruvate dehydrogenase E1 component subunit alpha: pdhA; pyruvate dehydrogenase E1 component subunit beta: pdhB.
3) [Dihydrolipoyllysine-residue acetyltransferase] S-acetyldihydrolipoyllysine => Acetyl-CoA + Enzyme N6-(dihydrolipoyl)lysine. Acetyl-CoA + Enzyme N6-(dihydrolipoyl)lysine <=> CoA + [Dihydrolipoyllysine-residue acetyltransferase] S-acetyldihydrolipoyllysine (R02569, EC 2.3.1.12). Catalysed by pyruvate dehydrogenase E2 component (dihydrolipoyllysine-residue acetyltransferase): acoC (BCG9842_B2510), pdhC (BCG9842_B1167).
- Alternative to steps 1-3: Pyruvate => Acetyl-CoA. Pyruvate + CoA + NAD+ <=> Acetyl-CoA + CO2 + NADH + H+ (R00209, EC 1.2.1.104). Catalysed by pyruvate dehydrogenase E1 component subunit alpha: pdhA; pyruvate dehydrogenase E1 component subunit beta: pdhB; dihydrolipoyl dehydrogenase: pdhD (BCG9842_B1168), acoL (BCG9842_B2511), bfmbC (BCG9842_B0961); pyruvate dehydrogenase E2 component (dihydrolipoyllysine-residue acetyltransferase): acoC, pdhC.
4) Enzyme N6-(dihydrolipoyl)lysine <=> Enzyme N6-(lipoyl)lysine. Enzyme N6-(dihydrolipoyl)lysine + NAD+ <=> Enzyme N6-(lipoyl)lysine + NADH + H+ (R07618, EC 1.8.1.4). Catalysed by dihydrolipoyl dehydrogenase: pdhD, acoL, bfmbC.

Glycine cleavage system (module M00621, complete in this genome):
1) Glycine + Lipoylprotein <=> [Protein]-S8-aminomethyldihydrolipoyllysine + CO2 (R03425, EC 1.4.4.2). Catalysed by glycine cleavage system P protein (glycine dehydrogenase) subunit 1: yqhJ (BCG9842_B0902); glycine cleavage system P protein (glycine dehydrogenase) subunit 2: yqhK (BCG9842_B0903).
2) [Protein]-S8-aminomethyldihydrolipoyllysine + Tetrahydrofolate <=> Dihydrolipoylprotein + 5,10-Methylenetetrahydrofolate + Ammonia (R04125, EC 2.1.2.10). Catalysed by glycine cleavage system T protein (aminomethyltransferase): gcvT (BCG9842_B0901).
3) Dihydrolipoylprotein <=> Lipoylprotein. Dihydrolipoylprotein + NAD+ <=> Lipoylprotein + NADH + H+ (R03815, EC 1.8.1.4). Catalysed by dihydrolipoyl dehydrogenase: pdhD, acoL, bfmbC.
4) From the substrate of step 2: Glycine + Tetrahydrofolate => Ammonia + 5,10-Methylenetetrahydrofolate. Glycine + Tetrahydrofolate + NAD+ <=> 5,10-Methylenetetrahydrofolate + Ammonia + CO2 + NADH + H+ (R01221, EC 1.4.1.27). Catalysed by glycine cleavage system P protein (glycine dehydrogenase) subunit 1: yqhJ; glycine cleavage system P protein (glycine dehydrogenase) subunit 2: yqhK; dihydrolipoyl dehydrogenase: pdhD, acoL, bfmbC; glycine cleavage system T protein (aminomethyltransferase): gcvT; glycine cleavage system H protein: gcvH (BCG9842_B0105).

Lipoic acid biosynthesis, animals and bacteria, octanoyl-ACP => dihydrolipoyl-H => dihydrolipoyl-E2 (module M00883, complete in this genome):
1) Octanoyl-[acp] => [Glycine cleavage system H]-N6-octanoyl-L-lysine. Octanoyl-[acp] + Glycine cleavage system H <=> [Glycine cleavage system H]-N6-octanoyl-L-lysine + Acyl-carrier protein (R12428, EC 2.3.1.181). Catalysed by lipoyl(octanoyl) transferase: BCG9842_B0914.
2) [Glycine cleavage system H]-N6-octanoyl-L-lysine => Dihydrolipoylprotein. [Glycine cleavage system H]-N6-octanoyl-L-lysine + [Fe-S] cluster scaffold protein carrying a [4Fe-4S]2+ cluster + 2 S-Adenosyl-L-methionine + 2 Reduced [2Fe-2S] ferredoxin + 8 H+ <=> Dihydrolipoylprotein + [Fe-S] cluster scaffold protein + 2 Hydrogen sulfide + 4 Fe2+ + 2 L-Methionine + 2 5'-Deoxyadenosine + 2 Oxidized [2Fe-2S] ferredoxin (R12424, EC 2.8.1.8). Catalysed by lipoyl synthase: lipA (BCG9842_B0124).
3) Dihydrolipoylprotein => Enzyme N6-(dihydrolipoyl)lysine. Dihydrolipoylprotein + Lipoyl-carrier protein E2 <=> Glycine cleavage system H + Enzyme N6-(dihydrolipoyl)lysine (R12432, EC 2.3.1.204). Catalysed by lipoyl-[GcvH]:protein N-lipoyltransferase: BCG9842_B5442.

Further reactions:
- [Lipoyl-carrier protein E2]-N6-octanoyl-L-lysine => Enzyme N6-(dihydrolipoyl)lysine. [Lipoyl-carrier protein E2]-N6-octanoyl-L-lysine + [Fe-S] cluster scaffold protein carrying a [4Fe-4S]2+ cluster + 2 S-Adenosyl-L-methionine + 2 Reduced [2Fe-2S] ferredoxin + 8 H+ <=> Enzyme N6-(dihydrolipoyl)lysine + [Fe-S] cluster scaffold protein + 2 Hydrogen sulfide + 4 Fe2+ + 2 L-Methionine + 2 5'-Deoxyadenosine + 2 Oxidized [2Fe-2S] ferredoxin (R12423, EC 2.8.1.8). Catalysed by lipoyl synthase: lipA.
- Links Enzyme N6-(dihydrolipoyl)lysine + 2-Methylpropanoyl-CoA and [Dihydrolipoyllysine-residue (2-methylpropanoyl)transferase] S-(2-methylpropanoyl)dihydrolipoyllysine. 2-Methylpropanoyl-CoA + Enzyme N6-(dihydrolipoyl)lysine <=> CoA + [Dihydrolipoyllysine-residue (2-methylpropanoyl)transferase] S-(2-methylpropanoyl)dihydrolipoyllysine (R02662, EC 2.3.1.168). Catalysed by 2-oxoisovalerate dehydrogenase E2 component (dihydrolipoyl transacylase): BCG9842_B0964.
- Links Enzyme N6-(dihydrolipoyl)lysine + (S)-2-Methylbutanoyl-CoA and [Dihydrolipoyllysine-residue (2-methylpropanoyl)transferase] S-(2-methylbutanoyl)dihydrolipoyllysine. (S)-2-Methylbutanoyl-CoA + Enzyme N6-(dihydrolipoyl)lysine <=> CoA + [Dihydrolipoyllysine-residue (2-methylpropanoyl)transferase] S-(2-methylbutanoyl)dihydrolipoyllysine (R03174, EC 2.3.1.168). Catalysed by 2-oxoisovalerate dehydrogenase E2 component (dihydrolipoyl transacylase): BCG9842_B0964.
- Links Enzyme N6-(dihydrolipoyl)lysine + 3-Methylbutanoyl-CoA and [Dihydrolipoyllysine-residue (2-methylpropanoyl)transferase] S-(3-methylbutanoyl)dihydrolipoyllysine. 3-Methylbutanoyl-CoA + Enzyme N6-(dihydrolipoyl)lysine <=> CoA + [Dihydrolipoyllysine-residue (2-methylpropanoyl)transferase] S-(3-methylbutanoyl)dihydrolipoyllysine (R04097, EC 2.3.1.168). Catalysed by 2-oxoisovalerate dehydrogenase E2 component (dihydrolipoyl transacylase): BCG9842_B0964.
- 2-Oxoglutarate + Thiamin diphosphate => 3-Carboxy-1-hydroxypropyl-ThPP. 2-Oxoglutarate + Thiamin diphosphate <=> 3-Carboxy-1-hydroxypropyl-ThPP + CO2 (R00621, EC 1.2.4.2). Catalysed by 2-oxoglutarate dehydrogenase E1 component: odhA (BCG9842_B4030).
- 3-Carboxy-1-hydroxypropyl-ThPP + Enzyme N6-(lipoyl)lysine <=> [Dihydrolipoyllysine-residue succinyltransferase] S-succinyldihydrolipoyllysine + Thiamin diphosphate (R03316, EC 1.2.4.2). Catalysed by 2-oxoglutarate dehydrogenase E1 component: odhA.
- Links Thiamin diphosphate + 3-Methyl-2-oxobutanoic acid and 2-Methyl-1-hydroxypropyl-ThPP. 3-Methyl-2-oxobutanoic acid + Thiamin diphosphate <=> 2-Methyl-1-hydroxypropyl-ThPP + CO2 (R07599, EC 1.2.4.4). Catalysed by 2-oxoisovalerate dehydrogenase E1 component subunit alpha: bfmbAa (BCG9842_B0962); 2-oxoisovalerate dehydrogenase E1 component subunit beta: bfmbAb (BCG9842_B0963).
- Links 2-Methyl-1-hydroxypropyl-ThPP + Enzyme N6-(lipoyl)lysine and Thiamin diphosphate + [Dihydrolipoyllysine-residue (2-methylpropanoyl)transferase] S-(2-methylpropanoyl)dihydrolipoyllysine. 2-Methyl-1-hydroxypropyl-ThPP + Enzyme N6-(lipoyl)lysine <=> [Dihydrolipoyllysine-residue (2-methylpropanoyl)transferase] S-(2-methylpropanoyl)dihydrolipoyllysine + Thiamin diphosphate (R07600, EC 1.2.4.4). Catalysed by 2-oxoisovalerate dehydrogenase E1 component subunit alpha: bfmbAa; 2-oxoisovalerate dehydrogenase E1 component subunit beta: bfmbAb.
- Links Thiamin diphosphate + 4-Methyl-2-oxopentanoate and 3-Methyl-1-hydroxybutyl-ThPP. 4-Methyl-2-oxopentanoate + Thiamin diphosphate <=> 3-Methyl-1-hydroxybutyl-ThPP + CO2 (R07601, EC 1.2.4.4). Catalysed by 2-oxoisovalerate dehydrogenase E1 component subunit alpha: bfmbAa; 2-oxoisovalerate dehydrogenase E1 component subunit beta: bfmbAb.
- Links 3-Methyl-1-hydroxybutyl-ThPP + Enzyme N6-(lipoyl)lysine and Thiamin diphosphate + [Dihydrolipoyllysine-residue (2-methylpropanoyl)transferase] S-(3-methylbutanoyl)dihydrolipoyllysine. 3-Methyl-1-hydroxybutyl-ThPP + Enzyme N6-(lipoyl)lysine <=> [Dihydrolipoyllysine-residue (2-methylpropanoyl)transferase] S-(3-methylbutanoyl)dihydrolipoyllysine + Thiamin diphosphate (R07602, EC 1.2.4.4). Catalysed by 2-oxoisovalerate dehydrogenase E1 component subunit alpha: bfmbAa; 2-oxoisovalerate dehydrogenase E1 component subunit beta: bfmbAb.
- Links Thiamin diphosphate + (S)-3-Methyl-2-oxopentanoic acid and 2-Methyl-1-hydroxybutyl-ThPP. (S)-3-Methyl-2-oxopentanoic acid + Thiamin diphosphate <=> 2-Methyl-1-hydroxybutyl-ThPP + CO2 (R07603, EC 1.2.4.4). Catalysed by 2-oxoisovalerate dehydrogenase E1 component subunit alpha: bfmbAa; 2-oxoisovalerate dehydrogenase E1 component subunit beta: bfmbAb.
- Links 2-Methyl-1-hydroxybutyl-ThPP + Enzyme N6-(lipoyl)lysine and Thiamin diphosphate + [Dihydrolipoyllysine-residue (2-methylpropanoyl)transferase] S-(2-methylbutanoyl)dihydrolipoyllysine. 2-Methyl-1-hydroxybutyl-ThPP + Enzyme N6-(lipoyl)lysine <=> [Dihydrolipoyllysine-residue (2-methylpropanoyl)transferase] S-(2-methylbutanoyl)dihydrolipoyllysine + Thiamin diphosphate (R07604, EC 1.2.4.4). Catalysed by 2-oxoisovalerate dehydrogenase E1 component subunit alpha: bfmbAa; 2-oxoisovalerate dehydrogenase E1 component subunit beta: bfmbAb.
- [Dihydrolipoyllysine-residue succinyltransferase] S-glutaryldihydrolipoyllysine => Enzyme N6-(dihydrolipoyl)lysine + Glutaryl-CoA. Glutaryl-CoA + Enzyme N6-(dihydrolipoyl)lysine <=> CoA + [Dihydrolipoyllysine-residue succinyltransferase] S-glutaryldihydrolipoyllysine (R02571, EC 2.3.1.61). Catalysed by 2-oxoglutarate dehydrogenase E2 component (dihydrolipoamide succinyltransferase): odhB (BCG9842_B4031).
- [Dihydrolipoyllysine-residue succinyltransferase] S-succinyldihydrolipoyllysine => Succinyl-CoA + Enzyme N6-(dihydrolipoyl)lysine. Succinyl-CoA + Enzyme N6-(dihydrolipoyl)lysine <=> CoA + [Dihydrolipoyllysine-residue succinyltransferase] S-succinyldihydrolipoyllysine (R02570, EC 2.3.1.61). Catalysed by 2-oxoglutarate dehydrogenase E2 component (dihydrolipoamide succinyltransferase): odhB.
- (R)-Lipoate => Lipoyl-AMP. ATP + (R)-Lipoate <=> Diphosphate + Lipoyl-AMP (R07770, EC 6.3.1.20). Catalysed by lipoate---protein ligase: BCG9842_B4185.
- Octanoic acid => [Lipoyl-carrier protein E2]-N6-octanoyl-L-lysine. ATP + Octanoic acid + Lipoyl-carrier protein E2 <=> [Lipoyl-carrier protein E2]-N6-octanoyl-L-lysine + AMP + Diphosphate (R12429, EC 6.3.1.20). Catalysed by lipoate---protein ligase: BCG9842_B4185.
- (R)-Lipoate => Lipoylprotein. ATP + (R)-Lipoate + Glycine cleavage system H <=> Lipoylprotein + AMP + Diphosphate (R12433, EC 6.3.1.20). Catalysed by lipoate---protein ligase: BCG9842_B4185.
- Dihydrolipoate => Dihydrolipoyl-AMP. ATP + Dihydrolipoate <=> Dihydrolipoyl-AMP + Diphosphate (R12434). Catalysed by lipoate---protein ligase: BCG9842_B4185.
- (R)-Lipoate => Enzyme N6-(lipoyl)lysine. ATP + (R)-Lipoate + Lipoyl-carrier protein E2 <=> Enzyme N6-(lipoyl)lysine + AMP + Diphosphate (R12449, EC 6.3.1.20). Catalysed by lipoate---protein ligase: BCG9842_B4185.

Modules complete in this genome:
- Glycine cleavage system (M00621)
- Pyruvate oxidation, pyruvate => acetyl-CoA (M00307)
- Lipoic acid biosynthesis, animals and bacteria, octanoyl-ACP => dihydrolipoyl-H => dihydrolipoyl-E2 (M00883)
